One subsystem of 2702.172 (emmamglass/bacterialvaginosis_interactions), a genome-scale metabolic model of Gardnerella vaginalis: 8 reactions and 7 genes.
The model file names no subsystems; reactions are grouped by the subsystem or pathway that their identifiers have in BiGG, VMH, KEGG or MetaCyc, so a group may be only a fragment of its pathway.
Gene identifiers with a prefix, such as gvg:HMPREF0421_20253, appear to be sequence matches in KEGG and can belong to other species.

reaction | equation | compartment | EC | gene rule | PMID
glycine oxidase | Glycine -> Iminoglycine + 2 H+ | cytosol | 1.4.3.19 | gvg:HMPREF0421_20253 | -
Hydroxyethylthiazole Kinase | 4-Methyl-5--2-hydroxyethyl-thiazole + ATP <-> 4-Methyl-5--2-phosphoethyl-thiazole + ADP + H+ | cytosol | 2.7.1.50 | gvh:HMPREF9231_0090 or gvg:HMPREF0421_20554 | -
Hydroxymethylpyrimidine Kinase (Phosphorylating) | Toxopyrimidine + ATP <-> ADP + H+ + 4-Amino-5-phosphomethyl-2-methylpyrimidine | cytosol | 2.7.1.49 | gvg:HMPREF0421_20209 | -
Hydroxymethylpyrimidine Phosphokinase | 4-Amino-5-phosphomethyl-2-methylpyrimidine + ATP <-> 4-Amino-2-methyl-5-diphosphomethylpyrimidine + ADP | cytosol | 2.7.4.7 | gvg:HMPREF0421_20209 | -
Thiamin Hydrolase | Toxopyrimidine + 4-Methyl-5--2-hydroxyethyl-thiazole -> H2O + Thiamin | cytosol | 3.5.99.2 | gvh:HMPREF9231_0569 | -
Thiamine Pyrophosphokinase | Thiamin + ATP <-> TPP + AMP + H+ | cytosol | 2.7.6.2 | gvg:HMPREF0421_21167 | -
Thiamin Diphosphate Phosphohydrolase | H2O + TPP <-> Phosphate + H+ + Thiamine phosphate | cytosol | 3.6.1.15 | psuu:Psuf_007680 | -
Rxnqt-4191.D | Thiamine phosphate + H2O -> Phosphate + H+ + Thiamin | cytosol | 3.1.3.-, 3.1.3.100, 3.1.3.2 | psuu:Psuf_007680 | -

Genes: gvg:HMPREF0421_20253, gvh:HMPREF9231_0090, gvg:HMPREF0421_20554, gvg:HMPREF0421_21167, psuu:Psuf_007680, gvg:HMPREF0421_20209, gvh:HMPREF9231_0569

Subsystem: Thiamine metabolism